Murein Recycling in Burkholderia gladioli
Subsystem of Burkholderia.gladioli_4_model (LanCong07/maize), a genome-scale metabolic model of Burkholderia gladioli. It holds 3 reactions.
The model file names no subsystems; reactions are grouped by the subsystem or pathway that their identifiers have in BiGG, VMH, KEGG or MetaCyc, so a group may be only a fragment of its pathway.

- L-alanine-D-glutamate-meso-2,6-diaminoheptanedioate-D-alanine [periplasm] + ATP [cytosol] + H2O [cytosol] -> L-alanine-D-glutamate-meso-2,6-diaminoheptanedioate-D-alanine [cytosol] + ADP [cytosol] + H+ [cytosol] + Phosphate [cytosol]. Tetrapeptide (LalaDgluMdapDala) transport via ABC system (periplasm), no gene assigned. MetaNetX MNXR95050.
- L-alanine-D-glutamate-meso-2,6-diaminoheptanedioate-D-alanine + ATP + UDP-N-acetylmuramate -> ADP + H+ + Phosphate + UDP-N-acetylmuramoyl-L-alanyl-D-gamma-glutamyl-meso-2,6-diaminopimelate-D-alanine in the cytosol. UDP-N-acetylmuramate:L-alanyl-gamma-D-glutamyl-meso-diaminopimelate-D-alanine ligase, no gene assigned. MetaNetX MNXR143441.
- H2O + UDP-N-acetylmuramoyl-L-alanyl-D-gamma-glutamyl-meso-2,6-diaminopimelate-D-alanine -> D-Alanine + UDP-N-acetylmuramoyl-L-alanyl-D-gamma-glutamyl-meso-2,6-diaminopimelate in the cytosol. UDP-N-acetylmuramoyl-L-alanyl-D-gamma-glutamyl-meso-2,6-diaminopimelate-D-alanine L,D-carboxypeptidase, no gene assigned. MetaNetX MNXR105116.